KBase model GCF_000092585.1: Folate biosynthesis
Organism: Mycoplasmoides gallisepticum str. R(low)
4 reactions.
The model file names no subsystems; reactions are grouped by the subsystem or pathway that their identifiers have in BiGG, VMH, KEGG or MetaCyc, so a group may be only a fragment of its pathway.

1. 2-Amino-4-hydroxy-6-(erythro-1,2,3-trihydroxypropyl) dihydropteridine triphosphate phosphohydrolase (alkaline optimum), EC 3.1.3.1
   3 H2O + 7,8-Dihydroneopterin 3'-triphosphate -> 3 Phosphate + 3 H+ + Dihydroneopterin  (cytosol)

2. 2-amino-4-hydroxy-6-(D-erythro-1,2,3-trihydroxypropyl)-7,8-dihydropteridine glycolaldehyde-lyase, EC 4.1.2.25
   Dihydroneopterin -> Glycolaldehyde + 6-hydroxymethyl dihydropterin  (cytosol)

3. 2-amino-4-hydroxy-6-hydroxymethyl-7,8-dihydropteridine:4-aminobenzoate 2-amino-4-hydroxydihydropteridine-6-methenyltransferase, EC 2.5.1.15
   ABEE + 6-hydroxymethyl dihydropterin -> H2O + Dihydropteroate  (cytosol)

4. 7,8-dihydropteroate:L-glutamate ligase (ADP-forming), EC 6.3.2.12, 6.3.2.17
   ATP + L-Glutamate + Dihydropteroate -> ADP + Phosphate + H+ + Dihydrofolate  (cytosol)